pyrimidine deoxyribonucleotide phosphorylation in an organism or community that the file does not name
Subsystem of filtered-Reactions.tbl (DriesClose/Validation-PaRMMoSaHN), a genome-scale metabolic model of an organism or community that the file does not name. It holds 14 reactions and 2 genes.

1. ATP:2'-deoxy-5-hydroxymethylcytidine-5'-diphosphate phosphotransferase (rxn00107_c0), EC 2.7.4.6
   ATP + 2'-Deoxy-5-hydroxymethylcytidine-5'-diphosphate <-> ADP + 2'-Deoxy-5-hydroxymethylcytidine-5'-triphosphate  (cytosol)
   Genes: HFBJIN_01030

2. ATP:UDP phosphotransferase (rxn00117_c0), EC 2.7.4.6
   ATP + UDP <-> ADP + UTP  (cytosol)
   Genes: HFBJIN_01030

3. ATP:GDP phosphotransferase (rxn00237_c0), EC 2.7.4.6
   ATP + GDP <-> ADP + GTP  (cytosol)
   Genes: HFBJIN_01030

4. ATP:nucleoside-diphosphate phosphotransferase (rxn00238_c0), EC 2.7.4.6
   ATP + NDP <-> ADP + NTP  (cytosol)
   Genes: HFBJIN_01030

5. ATP:CDP phosphotransferase (rxn00409_c0), EC 2.7.4.6
   ATP + CDP <-> ADP + CTP  (cytosol)
   Genes: HFBJIN_01030

6. ATP:IDP phosphotransferase (rxn00515_c0), EC 2.7.4.6
   ATP + IDP <-> ADP + ITP  (cytosol)
   Genes: HFBJIN_01030

7. ATP:dADP phosphotransferase (rxn00839_c0), EC 2.7.4.6
   ATP + dADP <-> ADP + dATP  (cytosol)
   Genes: HFBJIN_01030

8. ATP:dGDP phosphotransferase (rxn01353_c0), EC 2.7.4.6
   ATP + dGDP <-> ADP + dGTP  (cytosol)
   Genes: HFBJIN_01030

9. ATP:dTMP phosphotransferase (rxn01513_c0), EC 2.7.4.12, 2.7.4.13, 2.7.4.9
   H+ + ATP + dTMP <-> ADP + dTDP  (cytosol)
   Genes: HFBJIN_00725

10. ATP:dTDP phosphotransferase (rxn01512_c0), EC 2.7.4.6
   ATP + dTDP <-> ADP + TTP  (cytosol)
   Genes: HFBJIN_01030

11. ATP:dUMP phosphotransferase (rxn01517_c0), EC 2.7.4.12, 2.7.4.13, 2.7.4.9
   H+ + ATP + dUMP <-> ADP + dUDP  (cytosol)
   Genes: HFBJIN_00725

12. ATP:dUDP phosphotransferase (rxn01678_c0), EC 2.7.4.6
   ATP + dUDP <-> ADP + dUTP  (cytosol)
   Genes: HFBJIN_01030

13. ATP:dCDP phosphotransferase (rxn01673_c0), EC 2.7.4.6
   ATP + dCDP <-> ADP + dCTP  (cytosol)
   Genes: HFBJIN_01030

14. ATP:dIDP phosphotransferase (rxn02517_c0), EC 2.7.4.6
   ATP + dIDP <-> ADP + dITP  (cytosol)
   Genes: HFBJIN_01030

Genes: HFBJIN_01030, HFBJIN_00725